One subsystem of A_shahii (behzadk/ParaGEM), a genome-scale metabolic model of an organism or community that the file does not name: 69 reactions and 27 genes.
The model file names no subsystems; reactions are grouped by the subsystem or pathway that their identifiers have in BiGG, VMH, KEGG or MetaCyc, so a group may be only a fragment of its pathway.

1. Adenylate kinase, EC 2.7.4.3
   AMP + ATP <=> 2 ADP  (cytosol)
   Genes: CBK64525_1

2. Adentylate kinase (GTP), EC 2.7.4.4
   AMP + GTP <=> ADP + GDP  (cytosol)
   Genes: CBK64525_1

3. Ap4A synthetase, EC 2.7.7
   2 ATP + H+ => P1,P4-Bis(5'-adenosyl) tetraphosphate + Diphosphate  (cytosol)
   Genes: CBK64183_1

4. Ap4A hydrolase, EC 3.6.1.41
   P1,P4-Bis(5'-adenosyl) tetraphosphate + H2O => 2 ADP + 2 H+  (cytosol)

5. ATP amine hydrolysis (spontaneous), EC 3.5.4.18
   ATP + H+ + H2O => ITP + Ammonium  (cytosol)
   Genes: none (spontaneous)

6. Adentylate kinase (ITP)
   AMP + ITP <=> ADP + IDP  (cytosol)
   Genes: CBK64525_1

7. Nucleoside triphosphate pyrophosphorylase (itp), EC 3.6.1.8
   H2O + ITP => H+ + IMP + Diphosphate  (cytosol)
   Genes: CBK64017_1

8. 5'-nucleotidase (IMP), EC 3.1.3.5
   H2O + IMP => Inosine + Phosphate  (cytosol)
   Genes: CBK64127_1

9. Purine-nucleoside phosphorylase (Inosine), EC 2.4.2.15
   Inosine + Phosphate <=> Hypoxanthine + Alpha-D-Ribose 1-phosphate  (cytosol)
   Genes: CBK64418_1

10. Hypoxanthine phosphoribosyltransferase (Hypoxanthine), EC 2.4.2.8
   Hypoxanthine + 5-Phospho-alpha-D-ribose 1-diphosphate => IMP + Diphosphate  (cytosol)
   Genes: CBK63852_1

11. Purine-nucleoside phosphorylase (Deoxyinosine), EC 2.4.2.4
   Deoxyinosine + Phosphate <=> 2-Deoxy-D-ribose 1-phosphate + Hypoxanthine  (cytosol)
   Genes: CBK64418_1

12. Deoxyuridine phosphorylase, EC 2.4.2.4
   Deoxyuridine + Phosphate <=> 2-Deoxy-D-ribose 1-phosphate + Uracil  (cytosol)
   Genes: CBK64418_1

13. Purine-nucleoside phosphorylase (Deoxyadenosine), EC 2.4.2.1
   Deoxyadenosine + Phosphate <=> 2-Deoxy-D-ribose 1-phosphate + Adenine  (cytosol)
   Genes: CBK64418_1

14. Purine-nucleoside phosphorylase (Deoxyguanosine), EC 2.4.2.4
   Deoxyguanosine + Phosphate <=> 2-Deoxy-D-ribose 1-phosphate + Guanine  (cytosol)
   Genes: CBK64418_1

15. Guanine phosphoribosyltransferase, EC 2.4.2.8
   Guanine + 5-Phospho-alpha-D-ribose 1-diphosphate => GMP + Diphosphate  (cytosol)
   Genes: CBK63852_1

16. Guanylate kinase (GMP:ATP), EC 2.7.4.8
   ATP + GMP <=> ADP + GDP  (cytosol)
   Genes: CBK63292_1

17. 5'-nucleotidase (GMP), EC 3.1.3.5
   GMP + H2O => Guanosine + Phosphate  (cytosol)
   Genes: CBK64127_1 or CBK64516_1

18. Purine-nucleoside phosphorylase (Guanosine), EC 2.4.2.15
   Guanosine + Phosphate <=> Guanine + Alpha-D-Ribose 1-phosphate  (cytosol)
   Genes: CBK64418_1

19. Purine-nucleoside phosphorylase (Adenosine), EC 2.4.2.1
   Adenosine + Phosphate <=> Adenine + Alpha-D-Ribose 1-phosphate  (cytosol)
   Genes: CBK64418_1

20. Adenine phosphoribosyltransferase, EC 2.4.2.8
   Adenine + 5-Phospho-alpha-D-ribose 1-diphosphate => AMP + Diphosphate  (cytosol)
   Genes: CBK63852_1

21. Purine-nucleoside phosphorylase (Xanthosine), EC 2.4.2.1
   Phosphate + Xanthosine <=> Alpha-D-Ribose 1-phosphate + Xanthine  (cytosol)
   Genes: CBK64418_1

22. Pyrimidine-nucleoside phosphorylase (uracil), EC 2.4.2.3
   Phosphate + Uridine <=> Alpha-D-Ribose 1-phosphate + Uracil  (cytosol)
   Genes: CBK63150_1

23. Uracil phosphoribosyltransferase, EC 2.4.2.9
   5-Phospho-alpha-D-ribose 1-diphosphate + Uracil => Diphosphate + UMP  (cytosol)
   Genes: CBK63928_1

24. 5'-nucleotidase (UMP), EC 3.1.3.5
   H2O + UMP => Phosphate + Uridine  (cytosol)
   Genes: CBK64127_1 or CBK64516_1

25. Uridine kinase  ATPUridine, EC 2.7.1.48
   ATP + Uridine => ADP + H+ + UMP  (cytosol)
   Genes: CBK63121_1 or CBK64515_1

26. UMP kinase, EC 2.7.4.4
   ATP + UMP <=> ADP + UDP  (cytosol)
   Genes: CBK63578_1 or CBK63918_1

27. Uridine kinase (GTP:Uridine), EC 2.7.1.48
   GTP + Uridine => GDP + H+ + UMP  (cytosol)
   Genes: CBK63121_1 or CBK64515_1

28. Xanthine phosphoribosyltransferase, EC 2.4.2.8
   5-Phospho-alpha-D-ribose 1-diphosphate + Xanthine => Diphosphate + Xanthosine 5'-phosphate  (cytosol)
   Genes: CBK63852_1

29. 5'-nucleotidase (XMP), EC 3.1.3.5
   H2O + Xanthosine 5'-phosphate => Phosphate + Xanthosine  (cytosol)
   Genes: CBK64127_1 or CBK64516_1

30. Cytosine deaminase, EC 3.5.4.1
   Cytosine + H+ + H2O => Ammonium + Uracil  (cytosol)
   Genes: CBK64767_1

31. Cytidylate kinase (CMP), EC 2.7.4.25
   ATP + CMP <=> ADP + CDP  (cytosol)
   Genes: CBK63918_1

32. Ribonucleoside-diphosphate reductase (CDP), EC 1.17.4.1
   CDP + Reduced thioredoxin => DCDP + H2O + Oxidized thioredoxin  (cytosol)
   Genes: CBK63964_1 or CBK64491_1

33. Cytidylate kinase (dCMP), EC 2.7.4.25
   ATP + DCMP <=> ADP + DCDP  (cytosol)
   Genes: CBK63918_1

34. Deoxyadenylate kinase, EC 2.7.4.3
   ATP + DAMP <=> ADP + DADP  (cytosol)
   Genes: CBK64525_1

35. Deoxyguanylate kinase (dGMP:ATP), EC 2.7.4.8
   ATP + DGMP <=> ADP + DGDP  (cytosol)
   Genes: CBK63292_1

36. GTP diphosphohydrolase, EC 3.6.1.5
   GTP + 2 H2O => GMP + 2 H+ + 2 Phosphate  (cytosol)
   Genes: CBK64142_1

37. GTP amine hydrolysis (spontaneous)
   GTP + H+ + H2O => Ammonium + XTP  (cytosol)
   Genes: none (spontaneous)

38. Nucleoside triphosphate pyrophosphorylase (xtp), EC 3.6.1.66
   H2O + XTP => H+ + Diphosphate + Xanthosine 5'-phosphate  (cytosol)
   Genes: CBK64017_1

39. Nucleoside-diphosphate kinase (ATP:GDP), EC 2.7.4.6
   ATP + GDP <=> ADP + GTP  (cytosol)

40. Nucleoside-diphosphate kinase (ATP:UDP), EC 2.7.4.6
   ATP + UDP <=> ADP + UTP  (cytosol)

41. Ribonucleoside triphosphate reductase  UTP, EC 1.17.4.2
   Reduced thioredoxin + UTP => DUTP + H2O + Oxidized thioredoxin  (cytosol)
   Genes: CBK62939_1 or CBK63205_1 or CBK64976_1

42. Nucleoside-diphosphate kinase (ATP:dUDP), EC 2.7.4.6
   ATP + DUDP <=> ADP + DUTP  (cytosol)

43. Nicotinate-nucleotide adenylyltransferase, EC 2.7.7.18
   ATP + H+ + Nicotinate D-ribonucleotide <=> Deamino-NAD+ + Diphosphate  (cytosol)
   Genes: CBK63293_1

44. 5'-nucleotidase (dCMP), EC 3.1.3.89
   DCMP + H2O => Deoxycytidine + Phosphate  (cytosol)
   Genes: CBK64127_1 or CBK64516_1

45. Deoxycytidine deaminase, EC 3.5.4.5
   Deoxycytidine + H+ + H2O => Deoxyuridine + Ammonium  (cytosol)
   Genes: CBK64088_1

46. Deoxyuridine kinase (ATP:Deoxyuridine), EC 2.7.1.21
   ATP + Deoxyuridine => ADP + DUMP + H+  (cytosol)
   Genes: CBK64892_1

47. 5'-nucleotidase (dUMP), EC 3.1.3.89
   DUMP + H2O => Deoxyuridine + Phosphate  (cytosol)
   Genes: CBK64127_1 or CBK64516_1

48. Uridylate kinase (dUMP), EC 2.7.4.9
   ATP + DUMP <=> ADP + DUDP  (cytosol)
   Genes: CBK63578_1 or CBK63918_1

49. 5'-nucleotidase (CMP), EC 3.1.3.91
   CMP + H2O => Cytidine + Phosphate  (cytosol)
   Genes: CBK64127_1 or CBK64516_1

50. Cytidine deaminase, EC 3.5.4.5
   Cytidine + H+ + H2O => Ammonium + Uridine  (cytosol)
   Genes: CBK64088_1

51. ATP:cytidine 5'-phosphotransferase, EC 2.7.1.48
   ATP + Cytidine => ADP + CMP + H+  (cytosol)
   Genes: CBK63121_1

52. Cytidine kinase (GTP), EC 2.7.1.48
   Cytidine + GTP => CMP + GDP + H+  (cytosol)
   Genes: CBK63121_1 or CBK64515_1

53. 5'-nucleotidase (dAMP), EC 3.1.3.89
   DAMP + H2O => Deoxyadenosine + Phosphate  (cytosol)
   Genes: CBK64127_1 or CBK64516_1

54. 5'-nucleotidase (AMP), EC 3.1.3.5
   AMP + H2O => Adenosine + Phosphate  (cytosol)
   Genes: CBK64127_1 or CBK64516_1

55. Adenosine kinase, EC 2.7.1.74
   Adenosine + ATP => ADP + AMP + H+  (cytosol)
   Genes: CBK63813_1 or CBK64525_1 or CBK65260_1

56. 5'-nucleotidase (dGMP), EC 3.1.3.89
   DGMP + H2O => Deoxyguanosine + Phosphate  (cytosol)
   Genes: CBK64127_1 or CBK64516_1

57. Ribonucleoside-diphosphate reductase (ADP), EC 1.17.4.1
   ADP + Reduced thioredoxin => DADP + H2O + Oxidized thioredoxin  (cytosol)
   Genes: CBK63964_1 or CBK64491_1

58. Ribonucleoside-diphosphate reductase (GDP), EC 1.17.4.1
   GDP + Reduced thioredoxin => DGDP + H2O + Oxidized thioredoxin  (cytosol)
   Genes: CBK63964_1 or CBK64491_1

59. Ribonucleoside-diphosphate reductase (UDP), EC 1.17.4.1
   Reduced thioredoxin + UDP => DUDP + H2O + Oxidized thioredoxin  (cytosol)
   Genes: CBK63964_1 or CBK64491_1

60. Ribonucleoside triphosphate reductase  ATP, EC 1.17.4.2
   ATP + Reduced thioredoxin => DATP + H2O + Oxidized thioredoxin  (cytosol)
   Genes: CBK62939_1 or CBK63205_1 or CBK64976_1

61. DATP amine hydrolysis (spontaneous)
   DATP + H+ + H2O => DITP + Ammonium  (cytosol)
   Genes: none (spontaneous)

62. Nucleoside triphosphate pyrophosphorylase (ditp), EC 3.6.1.66
   DITP + H2O => DIMP + H+ + Diphosphate  (cytosol)
   Genes: CBK64017_1

63. 5'-nucleotidase (dIMP)
   DIMP + H2O => Deoxyinosine + Phosphate  (cytosol)

64. Ribonucleoside triphosphate reductase  GTP, EC 1.17.4.2
   GTP + Reduced thioredoxin => DGTP + H2O + Oxidized thioredoxin  (cytosol)
   Genes: CBK62939_1 or CBK63205_1 or CBK64976_1

65. Ribonucleoside triphosphate reductase  CTP, EC 1.17.4.2
   CTP + Reduced thioredoxin => DCTP + H2O + Oxidized thioredoxin  (cytosol)
   Genes: CBK62939_1 or CBK63205_1 or CBK64976_1

66. DTMP kinase, EC 2.7.4.9
   ATP + DTMP <=> ADP + DTDP  (cytosol)
   Genes: CBK63678_1

67. Nucleoside-diphosphate kinase (ATP:dTDP), EC 2.7.4.6
   ATP + DTDP <=> ADP + DTTP  (cytosol)

68. 5'-nucleotidase (dTMP), EC 3.1.3.89
   DTMP + H2O => Phosphate + Thymidine  (cytosol)
   Genes: CBK64127_1 or CBK64516_1

69. Thymidine kinase (ATP:thymidine), EC 2.7.1.21
   ATP + Thymidine => ADP + DTMP + H+  (cytosol)
   Genes: CBK64892_1

Genes: CBK64525_1, CBK63813_1, CBK65260_1, CBK63852_1, CBK64183_1, CBK64767_1, CBK64088_1, CBK63121_1, CBK64515_1, CBK63918_1, CBK63292_1, CBK63678_1, CBK64892_1, CBK64418_1, CBK64142_1, CBK63293_1, CBK64127_1, CBK64516_1, CBK64017_1, CBK63150_1, CBK63964_1, CBK64491_1, CBK62939_1, CBK63205_1, CBK64976_1, CBK63578_1, CBK63928_1

Subsystem: Nucleotide Salvage Pathway